# Adenosylcobalamin Salvage from Cobinamide (SMP0467451)

Organism: Fusobacterium nucleatum subsp. vincentii 3_1_36A2
Category: Metabolite Pathway / Metabolic
Propagated by homology from SMP0001898

## Summary
Cobinamide is incorporated from the extracellular space through a transport system into the cytosol. Once inside the cytosol, cobinamide interacts with ATP through a cobinamide adenosyl transferase resulting in the release of a triphosphate and an adenosylcobinamide. The latter compound is then phosphorylated through an ATP-dependent cobinamide kinase resulting in the release of ADP, a hydrogen ion and adenosyl-cobinamide phosphate. This last compound then interacts with GTP and a hydrogen ion through a cobinamide-P guanylyltransferase resulting in the release of a pyrophosphate and an adenosylcobinamide-GDP. A dimethylbenzimidazole interacts with a nicotinate D-ribonucleotide through a nicotinate-nucleotide dimethylbenzumidazole phosphoribosyltransferase resulting in the release of a nicotinate, a hydrogen ion and an alpha-ribazole 5' phosphate. The adenosylcobinamide-GDP and the alpha-ribazole 5' phosphate interact together through a cobalamin 5' phosphate synthase resulting in the release of a hydrogen ion, a GMP and Adenosylcobalamin 5'-phosphate. The latter compound then interacts with a water molecule through an adenosylcbalamin 5' phosphate phosphatase resulting in the release of a phosphate and a coenzyme B12. Likewise a cobalamin molecule can interact with ATP through a cobalamin adenosyltransferase resulting in the release of a triphosphate and a coenzyme B12